Pathway: Fatty acid degradation - Staphylococcus pseudintermedius ED99
KEGG pathway sdt00071
Organism: Staphylococcus pseudintermedius ED99 (Prokaryotes > Bacteria > Bacilli > Staphylococcus)
Genes are placed on KEGG's reference pathway by orthology. The organism may not use every step.
Class: Metabolism > Lipid metabolism

Reactions
(S)-3-Hydroxyhexadecanoyl-CoA <=> 3-Oxopalmitoyl-CoA. (S)-3-Hydroxyhexadecanoyl-CoA + NAD+ <=> 3-Oxopalmitoyl-CoA + NADH + H+ (R04737, EC 1.1.1.35). Catalysed by 3-hydroxyacyl-CoA dehydrogenase: SPSE_0173.
3-Oxopalmitoyl-CoA <=> Tetradecanoyl-CoA + Acetyl-CoA. Tetradecanoyl-CoA + Acetyl-CoA <=> CoA + 3-Oxopalmitoyl-CoA (R03991, EC 2.3.1.16). Catalysed by acetyl-CoA acyltransferase: SPSE_0172.
(S)-3-Hydroxytetradecanoyl-CoA <=> 3-Oxotetradecanoyl-CoA. (S)-3-Hydroxytetradecanoyl-CoA + NAD+ <=> 3-Oxotetradecanoyl-CoA + NADH (R04739, EC 1.1.1.35). Catalysed by 3-hydroxyacyl-CoA dehydrogenase: SPSE_0173.
3-Oxotetradecanoyl-CoA <=> Lauroyl-CoA + Acetyl-CoA. Lauroyl-CoA + Acetyl-CoA <=> CoA + 3-Oxotetradecanoyl-CoA (R03858, EC 2.3.1.16). Catalysed by acetyl-CoA acyltransferase: SPSE_0172.
(S)-3-Hydroxydodecanoyl-CoA <=> 3-Oxododecanoyl-CoA. (S)-3-Hydroxydodecanoyl-CoA + NAD+ <=> 3-Oxododecanoyl-CoA + NADH + H+ (R04741, EC 1.1.1.35). Catalysed by 3-hydroxyacyl-CoA dehydrogenase: SPSE_0173.
3-Oxododecanoyl-CoA <=> Decanoyl-CoA + Acetyl-CoA. Decanoyl-CoA + Acetyl-CoA <=> CoA + 3-Oxododecanoyl-CoA (R04742, EC 2.3.1.16). Catalysed by acetyl-CoA acyltransferase: SPSE_0172.
(S)-Hydroxydecanoyl-CoA <=> 3-Oxodecanoyl-CoA. (S)-Hydroxydecanoyl-CoA + NAD+ <=> 3-Oxodecanoyl-CoA + NADH + H+ (R04743, EC 1.1.1.35). Catalysed by 3-hydroxyacyl-CoA dehydrogenase: SPSE_0173.
3-Oxodecanoyl-CoA <=> Octanoyl-CoA + Acetyl-CoA. Octanoyl-CoA + Acetyl-CoA <=> CoA + 3-Oxodecanoyl-CoA (R03778, EC 2.3.1.16). Catalysed by acetyl-CoA acyltransferase: SPSE_0172.
(S)-3-Hydroxyoctanoyl-CoA <=> 3-Oxooctanoyl-CoA. (S)-3-Hydroxyoctanoyl-CoA + NAD+ <=> 3-Oxooctanoyl-CoA + NADH + H+ (R04745, EC 1.1.1.35). Catalysed by 3-hydroxyacyl-CoA dehydrogenase: SPSE_0173.
3-Oxooctanoyl-CoA <=> Hexanoyl-CoA + Acetyl-CoA. Hexanoyl-CoA + Acetyl-CoA <=> CoA + 3-Oxooctanoyl-CoA (R04747, EC 2.3.1.16). Catalysed by acetyl-CoA acyltransferase: SPSE_0172.
(S)-Hydroxyhexanoyl-CoA <=> 3-Oxohexanoyl-CoA. (S)-Hydroxyhexanoyl-CoA + NAD+ <=> 3-Oxohexanoyl-CoA + NADH + H+ (R04748, EC 1.1.1.35). Catalysed by 3-hydroxyacyl-CoA dehydrogenase: SPSE_0173.
3-Oxohexanoyl-CoA <=> Butanoyl-CoA + Acetyl-CoA. Acetyl-CoA + Butanoyl-CoA <=> CoA + 3-Oxohexanoyl-CoA (R01177, EC 2.3.1.16, 2.3.1.9). Catalysed by acetyl-CoA C-acetyltransferase: vraB (SPSE_2197); acetyl-CoA acyltransferase: SPSE_0172.
(S)-3-Hydroxybutanoyl-CoA <=> Acetoacetyl-CoA. (S)-3-Hydroxybutanoyl-CoA + NAD+ <=> Acetoacetyl-CoA + NADH + H+ (R01975, EC 1.1.1.35). Catalysed by 3-hydroxyacyl-CoA dehydrogenase: SPSE_0173.
Acetoacetyl-CoA <=> Acetyl-CoA. 2 Acetyl-CoA <=> CoA + Acetoacetyl-CoA (R00238, EC 2.3.1.16, 2.3.1.9). Catalysed by acetyl-CoA C-acetyltransferase: vraB; acetyl-CoA acyltransferase: SPSE_0172.
Hexadecanoic acid <=> Palmitoyl-CoA. ATP + Hexadecanoic acid + CoA <=> AMP + Palmitoyl-CoA + Diphosphate (R01280, EC 6.2.1.3). Catalysed by long-chain-fatty-acid---CoA ligase: SPSE_0175, vraA (SPSE_2198).
Glutaryl-CoA => Crotonoyl-CoA. Glutaryl-CoA + FAD <=> FADH2 + Crotonoyl-CoA + CO2 (R02487, EC 1.3.8.6). Catalysed by glutaryl-CoA dehydrogenase: SPSE_0174.
Aldehyde <=> Fatty acid. Aldehyde + NAD+ + H2O <=> Fatty acid + NADH + H+ (R00631, EC 1.2.1.3). Catalysed by aldehyde dehydrogenase (NAD+): aldA1 (SPSE_0383), SPSE_0703.

Modules complete in this genome
beta-Oxidation, acyl-CoA synthesis (M00086)
